One subsystem of AGORA2 Escherichia coli O7 K1 str CE10, a genome-scale metabolic model of Escherichia coli O7 K1 str CE10, version 2.01: 17 reactions and 24 genes.

1. Formate Dehydrogenase, EC 1.2.1.2
   Formate + NAD+ -> CO2 + NADH  (cytosol)
   Genes: CE10_RS08700 or (CE10_RS08685 or CE10_RS08690) or CE10_RS08695 or CE10_RS08835 or CE10_RS23530 or CE10_RS23520 or CE10_RS23525 or CE10_RS23540

2. Glycolaldehyde dehydrogenase, EC 1.2.1.21
   glycolaldehyde + H2O + NAD+ <-> glycolate + 2 H+ + NADH  (cytosol)
   Genes: CE10_RS08430

3. Glycolate oxidase, EC 1.1.3.15
   glycolate + O2 -> glyoxylate + Hydrogen peroxide  (cytosol)
   Genes: CE10_RS18160 and unknown gene

4. glyoxalate carboligase, EC 4.1.1.47
   2 glyoxylate + H+ -> 2-Hydroxy-3-oxopropanoate + CO2  (cytosol)
   Genes: CE10_RS02500

5. hydroxypyruvate isomerase, EC 5.3.1.22
   3-hydroxypyruvate <-> 2-Hydroxy-3-oxopropanoate  (cytosol)
   Genes: CE10_RS02505

6. tartronate semialdehyde reductase irreversible
   2-Hydroxy-3-oxopropanoate + H+ + NADH -> D-glycerate + NAD+  (cytosol)
   Genes: CE10_RS18935 or CE10_RS02510

7. tartronate semialdehyde reductase, NADP, EC 1.1.1.60
   2-Hydroxy-3-oxopropanoate + H+ + NADPH <-> D-glycerate + NADP+  (cytosol)
   Genes: CE10_RS18935 or CE10_RS02510

8. Glyoxylate synthase, reversible, EC 2.3.3.9
   CoA + H+ + L-malate <-> Acetyl-CoA + glyoxylate + H2O  (cytosol)
   Genes: 1072459.4.3551_45.peg or 1072459.4.4726_44.peg

9. Glycolate oxidase, EC 1.1.3.15
   glycolate + Ubiquinone-8 -> glyoxylate + Ubiquinol-8  (cytosol)
   Genes: CE10_RS18155 and CE10_RS18150 and CE10_RS18160

10. Glycolate oxidase, EC 1.1.3.15
   glycolate + Menaquinone 8 -> glyoxylate + Menaquinol 8  (cytosol)
   Genes: CE10_RS18160 and CE10_RS18150 and CE10_RS18155

11. Glycolate oxidase, EC 1.1.3.15
   2-Demethylmenaquinone 8 + glycolate -> 2-Demethylmenaquinol 8 + glyoxylate  (cytosol)
   Genes: CE10_RS18155 and CE10_RS18160 and CE10_RS18150

12. lacaldehyde reductase (S-propane-1,2-diol forming), EC 1.1.1.77
   H+ + (S)-lactaldehyde + NADH <-> (S)-propane-1,2-diol + NAD+  (cytosol)
   Genes: CE10_RS16695

13. Phosphoglycolate Phosphatase, EC 3.1.3.18
   2-phosphonatoglycolate(3-) + H2O -> glycolate + phosphate  (cytosol)
   Genes: CE10_RS20185

14. (R,R)-tartrate carboxy-lyase (D-glycerate-forming), irreversible
   H+ + L-tartrate -> CO2 + D-glycerate  (cytosol)
   Genes: CE10_RS10825 and CE10_RS10825

15. L(+)-tartrate dehydratase, EC 4.2.1.32
   L-tartrate -> H2O + Oxaloacetate  (cytosol)
   Genes: CE10_RS18625 or CE10_RS18620

16. tartrate dehydrogenase, EC 1.1.1.93
   NAD+ + L-tartrate <-> H+ + NADH + Oxaloglycolate  (cytosol)
   Genes: CE10_RS10825 and CE10_RS10825

17. meso-Tartaric acid:NAD+ oxidoreductase, EC 1.1.1.93
   NAD+ + meso-Tartrate <-> H+ + NADH + Oxaloglycolate  (cytosol)
   Genes: CE10_RS10825 and CE10_RS10825

Subsystem: Glyoxylate and dicarboxylate metabolism